Cardiolipin Biosynthesis CL(8:0/16:0/18:2(9Z,11Z)/24:0) (SMP0234437)

Organism: Homo sapiens
Category: Metabolite Pathway / Metabolic

Description:
Cardiolipin (CL) is an important component of the inner mitochondrial membrane where it constitutes about 20% of the total lipid composition. It is essential for the optimal function of numerous enzymes that are involved in mitochondrial energy metabolism (Wikipedia). Cardiolipin biosynthesis occurs mainly in the mitochondria, but there also exists an alternative synthesis route for CDP-diacylglycerol that takes place in the endoplasmic reticulum. This second route may supplement this pathway. All membrane-localized enzymes are coloured dark green in the image. First, dihydroxyacetone phosphate (or glycerone phosphate) from glycolysis is used by the cytosolic enzyme glycerol-3-phosphate dehydrogenase [NAD(+)] to synthesize sn-glycerol 3-phosphate. Second, the mitochondrial outer membrane enzyme glycerol-3-phosphate acyltransferase esterifies an acyl-group to the sn-1 position of sn-glycerol 3-phosphate to form 1-acyl-sn-glycerol 3-phosphate (lysophosphatidic acid or LPA). Third, the enzyme 1-acyl-sn-glycerol-3-phosphate acyltransferase converts LPA into phosphatidic acid (PA or 1,2-diacyl-sn-glycerol 3-phosphate) by esterifying an acyl-group to the sn-2 position of the glycerol backbone. PA is then transferred to the inner mitochondrial membrane to continue cardiolipin synthesis. Fourth, magnesium-dependent phosphatidate cytidylyltransferase catalyzes the conversion of PA into CDP-diacylglycerol. Fifth, CDP-diacylglycerol--glycerol-3-phosphate 3-phosphatidyltransferase synthesizes phosphatidylglycerophosphate (PGP). Sixth, phosphatidylglycerophosphatase and protein-tyrosine phosphatase dephosphorylates PGP to form phosphatidylglycerol (PG). Last, cardiolipin synthase catalyzes the synthesis of cardiolipin by transferring a phosphatidyl group from a second CDP-diacylglycerol to PG. It requires a divalent metal cation cofactor.

Reactions among these elements:
1. Dihydroxyacetone phosphate + NADH => Glycerol 3-phosphate + NAD; catalyst: Glycerol-3-phosphate dehydrogenase [NAD(+)], cytoplasmic (GPD1)
2. Octanoyl-CoA + Glycerol 3-phosphate => Coenzyme A + LysoPA(8:0/0:0); catalyst: Glycerol-3-phosphate acyltransferase (GPAM)

Proteins:
Glycerol-3-phosphate dehydrogenase [NAD(+)], cytoplasmic (GPD1, P21695); 1-Acyl-sn-glycerol-3-phosphate acyltransferase epsilon (AGPAT5, Q9NUQ2); Phosphatidate cytidylyltransferase 2 (CDS2, O95674); CDP-diacylglycerol--glycerol-3-phosphate 3-phosphatidyltransferase, mitochondrial (PGS1, Q32NB8); Phosphatidylglycerophosphatase and protein-tyrosine phosphatase 1 (PTPMT1, Q8WUK0); Cardiolipin synthase (CRLS1, Q9UJA2); Glycerol-3-phosphate acyltransferase

Genes in the diagram:
GPAM

Metabolites:
Coenzyme A; Cytidine monophosphate; Cytidine triphosphate; Dihydroxyacetone phosphate; Glycerol 3-phosphate; Hydrogen Ion; LysoPA(8:0/0:0); NAD; NADH; Octanoyl-CoA; PA(8:0/16:0); PG(16:0/16:0); Phosphate; Pyrophosphate; Water

References:
PMID 16678169, PMID 21173190, PMID 22409430, PMID 18238778, PMID 16460752, PMID 24549054, PMID 7772607, PMID 14702039, PMID 17974005